Unassigned in Bacillus thuringiensis serovar thuringiensis str T01001
Subsystem of AGORA2 Bacillus thuringiensis serovar thuringiensis str T01001, a genome-scale metabolic model of Bacillus thuringiensis serovar thuringiensis str T01001, version 2.01. It holds 5 reactions and 5 genes.

1. Propanoate:CoA ligase (AMP-forming) irreversible
   ATP + H+ + Propionate → Propinol adenylate + Diphosphate  (cytosol)
   Genes: g.2101.peg.6316

2. Propinol Adenylate:Coa Ligase (AMP-Forming) Ec:6.2.1.17 Ec:6.2.1.1
   Propinol adenylate + CoA ⇌ AMP + H+ + Propanoyl-CoA  (cytosol)
   Genes: g.2101.peg.6316
   MetaNetX MNXR5630

3. ATP:(R)-Glycerate 3-Phosphotransferase Ec:2.7.1.31
   ATP + D-glycerate → 3-Phospho-D-glycerate + ADP + H+  (cytosol)
   Genes: g.2101.peg.2011
   MetaNetX MNXR2756

4. Isocitrate:NADP+ Oxidoreductase (Decarboxylating) Ec:1.1.1.42
   Isocitrate + NADP+ ⇌ oxalatosuccinate(3-) + H+ + NADPH  (cytosol)
   Genes: g.2101.peg.6247 or g.2101.peg.5890 or g.2101.peg.986
   KEGG R01899; MetaNetX MNXR105340

5. Oxalosuccinate:NADP+ Oxidoreductase (Decarboxylating) Ec:1.1.1.42
   oxalatosuccinate(3-) + H+ → 2-Oxoglutarate + CO2  (cytosol)
   Genes: g.2101.peg.986 or g.2101.peg.5890 or g.2101.peg.6247
   KEGG R00268; MetaNetX MNXR105305

Genes: g.2101.peg.986, g.2101.peg.5890, g.2101.peg.6247, g.2101.peg.6316, g.2101.peg.2011